One subsystem of output_orthofinder_from_UTI89 (PaulineGHG/aucomana), a genome-scale metabolic model of an organism or community that the file does not name: 4 reactions and 4 genes.

reaction | equation | compartment | EC | gene rule | PMID
UDP-2,3-diacylglucosamine hydrolase | UDP-2-N-[(3R)-3-hydroxydodecanoyl]-3-O-[(3R)-3-hydroxydecanoyl]-α-D-glucosamine + H2O -> UMP + lipid X (P. putida) + 2 H+ | cytosol | - | SF0455 | -
lipid-A-disaccharide synthase | UDP-2-N-[(3R)-3-hydroxydodecanoyl]-3-O-[(3R)-3-hydroxydecanoyl]-α-D-glucosamine + lipid X (P. putida) -> lipid A disaccharide (P. putida) + UDP + H+ | cytosol | - | SF0172 | -
tetraacyldisaccharide 4'-kinase | lipid A disaccharide (P. putida) + ATP -> lipid IVA (P. putida) + ADP + H+ | cytosol | - | SF0911 | -
UDP-N-acetylglucosamine acetyltransferase | UDP-N-acetyl-α-D-glucosamine + a (3R)-3-hydroxydecanoyl-[acp] -> UDP-3-O-[(3R)-3-hydroxydecanoyl]-N-acetyl-α-D-glucosamine + a soluble [acyl-carrier protein] | cytosol | - | SF0171 | -

Subsystem: lipid IVA biosynthesis (P. putida)